Pyruvate metabolism in Staphylococcus aureus M0792
Subsystem of AGORA2 Staphylococcus aureus M0792, a genome-scale metabolic model of Staphylococcus aureus M0792, version 2.01. It holds 22 reactions and 26 genes.

1. aldehyde dehydrogenase (aminoacetaldehyde, nad[c]) (AACGLYDH), EC 1.2.1.3
   Aminoacetaldehyde + H2O + NAD+ ⇌ Glycine + 2 H+ + NADH  (cytosol)
   Genes: B462_RS14745 or B462_RS13820

2. acetoin dehydrogenase (ACTD), EC 1.1.1.5
   (R)-Acetoin + NAD+ → Diacetyl + H+ + NADH  (cytosol)
   Genes: B462_RS04535

3. 2-Oxogluterate synthase (AKGS), EC 1.2.4.2, 1.8.1.4, 2.3.1.61
   CO2 + NADH + Succinyl-CoA → 2-Oxoglutarate + CoA + NAD+  (cytosol)
   Genes: B462_RS10900 or B462_RS10895

4. alcohol dehydrogenase (glycerol) (ALCD19), EC 1.1.1.1
   D-Glyceraldehyde + H+ + NADH ⇌ Glycerol + NAD+  (cytosol)
   Genes: B462_RS04645 or B462_RS06850

5. Dihydroxyacetone phosphotransferase (DHAPT), EC 2.7.1.121
   glycerone + Phosphoenolpyruvate → Dihydroxyacetone phosphate + Pyruvate  (cytosol)
   Genes: B462_RS07075 or B462_RS07075 or B462_RS07070 or B462_RS07065

6. D-Lactate Dehydrogenase (LDH_D), EC 1.1.1.28
   D-lactate + NAD+ ⇌ H+ + NADH + Pyruvate  (cytosol)
   Genes: B462_RS16705 or B462_RS16885

7. pyruvate formate lyase (PFL), EC 2.3.1.54
   CoA + Pyruvate → Acetyl-CoA + Formate  (cytosol)
   Genes: B462_RS05025 or B462_RS05030

8. acetaldehyde dehydrogenase (acetylating) (ACALD), EC 1.2.1.10
   Acetaldehyde + CoA + NAD+ ⇌ Acetyl-CoA + H+ + NADH  (cytosol)
   Genes: B462_RS04645

9. Acetyl-CoA:carbon-dioxide ligase (ADP-forming) (ACCOACL), EC 6.4.1.2
   Acetyl-CoA + Carboxybiotin-carboxyl-carrier protein → Holocarboxylase (biotin covalent bound to Lys residue of apoC) + Malonyl-CoA  (cytosol)
   Genes: B462_RS12560 and B462_RS12565

10. phosphotransacetylase (PTAr), EC 2.3.1.8
   Acetyl-CoA + phosphate ⇌ Acetyl phosphate + CoA  (cytosol)
   Genes: B462_RS06765

11. acetate kinase (ACKr), EC 2.7.2.1
   Acetate + ATP ⇌ Acetyl phosphate + ADP  (cytosol)
   Genes: B462_RS12615

12. acylphosphatase (2) (ACYP_2), EC 3.6.1.7
   Acetyl phosphate + H2O → Acetate + H+ + phosphate  (cytosol)
   Genes: B462_RS10855

13. pyruvate oxidase (POX), EC 1.2.2.2
   H2O + Pyruvate + Ubiquinone-8 → Acetate + CO2 + Ubiquinol-8  (cytosol)
   Genes: B462_RS16785 or B462_RS16785

14. pyruvate decarboxylase (PYRDC), EC 4.1.1.1
   H+ + Pyruvate → Acetaldehyde + CO2  (cytosol)
   Genes: B462_RS04840

15. Hydroxyacylglutathione Hydrolase (GLYOX), EC 3.1.2.6
   H2O + (R)-S-lactoylglutathionate(1-) → Reduced glutathione + H+ + D-lactate  (cytosol)
   Genes: B462_RS11820

16. D-Lactate dehydrogenase irreversible (D_LACD), EC 1.1.2.4, 1.1.2.5
   2 Ferricytochrome c + D-lactate → 2 Ferrocytochrome C + 2 H+ + Pyruvate  (cytosol)
   Genes: B462_RS16885 or B462_RS16705

17. D-lactate dehydrogenase (LDH_D2), EC 1.1.2.4
   D-lactate + Ubiquinone-8 → Pyruvate + Ubiquinol-8  (cytosol)
   Genes: B462_RS16705 or B462_RS16885

18. Lactaldehyde Dehydrogenase (LCADi), EC 1.2.1.22
   H2O + (S)-lactaldehyde + NAD+ → 2 H+ + L-lactate + NADH  (cytosol)
   Genes: B462_RS04740

19. L-Lactate dehydrogenase, irreversible (L_LACD)
   2 Ferricytochrome c + L-lactate → 2 Ferrocytochrome C + 2 H+ + Pyruvate  (cytosol)
   Genes: B462_RS05100 or B462_RS17100

20. L-Lactate dehydrogenase (ubiquinone) (L_LACD2), EC 1.1.2.3
   L-lactate + Ubiquinone-8 → Pyruvate + Ubiquinol-8  (cytosol)
   Genes: B462_RS17100 or B462_RS05100

21. L-Lactate dehydrogenase (menaquinone) (L_LACD3), EC 1.1.2.3
   L-lactate + Menaquinone 8 → Menaquinol 8 + Pyruvate  (cytosol)
   Genes: B462_RS05100 or B462_RS17100

22. Malic Enzyme (NADP) (ME2), EC 1.1.1.40
   L-malate + NADP+ → CO2 + NADPH + Pyruvate  (cytosol)
   Genes: B462_RS12570